Path2Models BMID000000140286: Glycine, serine and threonine metabolism
Organism: Treponema brennaborense (strain DSM 12168 / CIP 105900 / DD5/3)
23 reactions and 38 genes.
The model assigns no subsystems; reactions are grouped by the KEGG pathway of their KEGG reaction, so a group may be only a fragment of its pathway. Arrows are two-way because the pipeline did not curate directions.

1. L-2,4-diaminobutyrate:2-oxoglutarate 4-aminotransferase, EC 2.6.1.-, 2.6.1.76
   2-oxoglutarate + L-2,4-diazaniumylbutyrate ⇌ L-aspartate 4-semialdehyde + L-glutamate  (intracellular)
   Genes: Trebr_0037 or MetaCyc_GHVD_37_MONOMER

2. L-Aspartate-4-semialdehyde:NADP+ oxidoreductase (phosphorylating), EC 1.2.1.11
   H(+) + 4-phosphonato-L-aspartic acid(2-) + NADPH ⇌ L-aspartate 4-semialdehyde + NADP(+) + phosphate  (intracellular)
   Genes: Trebr_0648 or MetaCyc_GHVD_661_MONOMER

3. L-Homoserine:NAD+ oxidoreductase, EC 1.1.1.3
   H(+) + NADH(2-) + L-aspartate 4-semialdehyde ⇌ L-homoserine zwitterion + NAD(+)  (intracellular)
   Genes: Trebr_1280

4. ATP:L-homoserine O-phosphotransferase, EC 2.7.1.39
   H(+) + O-phosphonato-L-homoserine(2-) + ADP ⇌ ATP + L-homoserine zwitterion  (intracellular)
   Genes: Trebr_1899

5. L-homoserine:NADP+ oxidoreductase, EC 1.1.1.3
   H(+) + L-aspartate 4-semialdehyde + NADPH ⇌ L-homoserine zwitterion + NADP(+)  (intracellular)
   Genes: Trebr_1280 or MetaCyc_GHVD_1307_MONOMER

6. 3-Phospho-D-glycerate:NAD+ 2-oxidoreductase, EC 1.1.1.95
   H(+) + NADH(2-) + 3-phospho-hydroxypyruvate ⇌ 3-phospho-D-glycerate + NAD(+)  (intracellular)
   Genes: Trebr_0053 or Trebr_2217 or MetaCyc_GHVD_53_MONOMER or MetaCyc_GHVD_1427_MONOMER or MetaCyc_GHVD_2272_MONOMER

7. 2-Phospho-D-glycerate 2,3-phosphomutase, EC 5.4.2.1, 5.4.2.4
   3-phospho-D-glycerate ⇌ 2-phospho-D-glycerate  (intracellular)
   Genes: Trebr_1928 or MetaCyc_GHVD_1976_MONOMER

8. L-threonine:NAD+ oxidoreductase, EC 1.1.1.103
   2 H(+) + NADH(2-) + L-2-amino-3-oxobutanoate ⇌ L-threonine zwitterion + NAD(+)  (intracellular)
   Genes: MetaCyc_GHVD_96_MONOMER

9. L-threonine acetaldehyde-lyase (glycine-forming), EC 4.1.2.48, 4.1.2.5
   glycine + acetaldehyde ⇌ L-threonine zwitterion  (intracellular)
   Genes: Trebr_0178 or MetaCyc_GHVD_178_MONOMER

10. O-phospho-L-homoserine phosphate-lyase (adding water;L-threonine-forming), EC 4.2.3.1, 4.2.99.2
   O-phosphonato-L-homoserine(2-) + H2O ⇌ L-threonine zwitterion + phosphate  (intracellular)
   Genes: Trebr_1345 or Trebr_2240 or MetaCyc_GHVD_2295_MONOMER or MetaCyc_GHVD_1373_MONOMER

11. L-threonine ammonia-lyase (2-oxobutanoate-forming), EC 4.3.1.19
   NH4(+) + 2-oxobutanoate ⇌ L-threonine zwitterion  (intracellular)

12. 3-Phosphoserine:2-oxoglutarate aminotransferase, EC 2.6.1.52
   2-oxoglutarate + O-phospho-L-serine ⇌ 3-phospho-hydroxypyruvate + L-glutamate  (intracellular)
   Genes: Trebr_2216 or MetaCyc_GHVD_2271_MONOMER

13. ATP:L-aspartate 4-phosphotransferase, EC 2.7.2.4
   ATP + L-aspartate(1-) ⇌ 4-phosphonato-L-aspartic acid(2-) + ADP  (intracellular)
   Genes: Trebr_1280 or Trebr_1690 or MetaCyc_GHVD_1307_MONOMER or MetaCyc_GHVD_1732_MONOMER

14. O-phospho-L-serine phosphohydrolase, EC 3.1.3.2, 3.1.3.26, 3.1.3.3, 3.1.3.8
   H2O + O-phospho-L-serine ⇌ L-serine + phosphate  (intracellular)
   Genes: Trebr_1899 or MetaCyc_GHVD_1947_MONOMER

15. 5,10-Methylenetetrahydrofolate:glycine hydroxymethyltransferase, EC 2.1.2.1
   (6R)-5,10-methylenetetrahydrofolate + H2O + glycine ⇌ L-serine + (6S)-5,6,7,8-tetrahydrofolate  (intracellular)
   Genes: Trebr_0839 or MetaCyc_GHVD_178_MONOMER or MetaCyc_GHVD_855_MONOMER

16. L-serine hydro-lyase [adding 1-C-(indol-3-yl)glycerol 3-phosphate; L-tryptophan and glyceraldehyde-3-phosphate-forming], EC 4.2.1.20
   H2O + D-glyceraldehyde 3-phosphate + L-tryptophan zwitterion ⇌ L-serine + (1S,2R)-1-C-(indol-3-yl)glycerol 3-phosphate(2-)  (intracellular)
   Genes: Trebr_0048 or Trebr_1625 or Trebr_1626 or MetaCyc_GHVD_48_MONOMER or MetaCyc_GHVD_1667_MONOMER or MetaCyc_GHVD_1668_MONOMER

17. L-Serine:glyoxylate aminotransferase, EC 2.6.1.45
   L-serine + glyoxylate ⇌ glycine + 3-hydroxypyruvate  (intracellular)
   Genes: Trebr_0839

18. L-Allothreonine acetaldehyde-lyase, EC 4.1.2.48, 4.1.2.49, 4.1.2.5
   glycine + acetaldehyde ⇌ L-allothreonine zwitterion  (intracellular)
   Genes: Trebr_0178

19. Acetyl-CoA:glycine C-acetyltransferase, EC 2.3.1.29, 2.3.1.37
   H(+) + CoA + L-2-amino-3-oxobutanoate ⇌ acetyl-CoA(4-) + glycine  (intracellular)

20. S-aminomethyldihydrolipoylprotein:(6S)-tetrahydrofolate aminomethyltransferase (ammonia-forming), EC 2.1.2.10
   NH4(+) + dihydrolipoylprotein + (6R)-5,10-methylenetetrahydrofolate ⇌ (6S)-5,6,7,8-tetrahydrofolate + S(8)-aminomethyldihydrolipoylprotein  (intracellular)
   Genes: Trebr_0839

21. L-2,4-diaminobutanoate carboxy-lyase, EC 4.1.1.86
   H(+) + L-2,4-diazaniumylbutyrate ⇌ CO(2) + propane-1,3-diamine  (intracellular)
   Genes: Trebr_0036 or MetaCyc_GHVD_36_MONOMER

22. Trimethylaminoacetate:L-homosysteine S-methyltransferase, EC 2.1.1.5
   homocysteine zwitterion + betaine ⇌ N,N-dimethylglycine zwitterion + L-methionine zwitterion  (intracellular)
   Genes: Trebr_1243 or Trebr_2466

23. aminoacetone:oxygen oxidoreductase(deaminating), EC 1.4.3.21, 1.4.3.4
   NH4(+) + hydrogen peroxide + methylglyoxal ⇌ ammonioacetone + H2O + dioxygen  (intracellular)